Pentose and glucuronate interconversions in Eremococcus coleocola ACS-139-V-Col8
Subsystem of 908337.3 (emmamglass/ProbioticsAndWomensHealth), a genome-scale metabolic model of Eremococcus coleocola ACS-139-V-Col8. It holds 6 reactions and 7 genes.
The model file names no subsystems; reactions are grouped by the subsystem or pathway that their identifiers have in BiGG, VMH, KEGG or MetaCyc, so a group may be only a fragment of its pathway.
The model names genes by KEGG entries, such as asan:AWM72_02690. These are probably homologs, not this organism's own genes.

1. 2,5-dioxopentanoate:NADP+ 5-oxidoreductase (rxn00196_c), EC 1.2.1.26, 1.2.1.3
   2,5-Dioxopentanoate + H2O + NADP <=> NADPH + 2-Oxoglutarate + 2 H+  (cytosol)
   Genes: asan:AWM72_02690 or asan:AWM72_05480

2. GALU (rxn38117_c), EC 2.7.7.9
   UTP + Glucose-1-phosphate <=> UDP-glucose + PPi  (cytosol)
   Genes: gha:NCTC10459_00119

3. D-xylose:NADP+ 1-oxidoreductase (rxn15188_c), EC 1.1.1.179
   beta-D-Xylose + NADP <=> D-Xylonolactone + NADPH + H+  (cytosol)
   Genes: pxl:BS614_15630

4. D-xylose:NAD+ 1-oxidoreductase (rxn15186_c), EC 1.1.1.121
   NAD + beta-D-Xylose <=> NADH + H+ + D-Xylonolactone  (cytosol)
   Genes: pxl:BS614_15630

5. 2,3-cis-polyol(DPN) dehydrogenase (C3-5) (rxn37675_c), EC 1.1.1.9
   Xylitol + NAD <=> NADH + H+ + D-Lyxulose  (cytosol)
   Genes: marr:BKP56_10670 or aun:AWM73_07920

6. Xylulokinase (rxn32122_c), EC 2.7.1.17
   D-Lyxulose + ATP <=> ADP + H+ + D-Xylulose5-phosphate  (cytosol)
   Genes: ppsc:EHS13_29675